One subsystem of AGORA2 Bacillus mycoides AH603, a genome-scale metabolic model of Bacillus mycoides AH603, version 2.01: 18 reactions and 21 genes.

1. 1-deoxy-D-xylulose 5-phosphate synthase, EC 4.1.3.37
   Glyceraldehyde 3-phosphate + proton + Pyruvate => Carbon dioxide + 1-deoxy-D-xylulose 5-phosphate  (cytosol)
   Genes: 526990.3.290.peg

2. 1-deoxy-D-xylulose reductoisomerase, reversible, EC 1.1.1.267
   1-deoxy-D-xylulose 5-phosphate + proton + Nicotinamide adenine dinucleotide phosphate - reduced <=> 2-C-methyl-D-erythritol 4-phosphate + Nicotinamide adenine dinucleotide phosphate  (cytosol)
   Genes: (BCERE0026_RS15325 or BCERE0026_RS17610) or (WP_002014547.1 or WP_002066365.1)

3. 2-C-methyl-D-erythritol 4-phosphate cytidylyltransferase, EC 2.7.7.60
   2-C-methyl-D-erythritol 4-phosphate + CTP + proton => 4-(cytidine 5-diphospho)-2-C-methyl-D-erythritol + Diphosphate  (cytosol)
   Genes: WP_002063408.1 or BCERE0026_RS00385

4. 4-(cytidine 5-diphospho)-2-C-methyl-D-erythritol kinase, EC 2.7.1.148
   4-(cytidine 5-diphospho)-2-C-methyl-D-erythritol + ATP => 2-phospho-4-(cytidine 5-diphospho)-2-C-methyl-D-erythritol + ADP + proton  (cytosol)
   Genes: BCERE0026_RS00175

5. 2-C-methyl-D-erythritol 2,4-cyclodiphosphate synthase, EC 4.6.1.12
   2-phospho-4-(cytidine 5-diphospho)-2-C-methyl-D-erythritol => 2-C-methyl-D-erythritol 2,4-cyclodiphosphate + CMP  (cytosol)
   Genes: WP_000488386.1 or BCERE0026_RS00390

6. 2C-methyl-D-erythritol 2,4 cyclodiphosphate dehydratase, EC 1.17.7.1
   2-C-methyl-D-erythritol 2,4-cyclodiphosphate + Nicotinamide adenine dinucleotide - reduced => 1-hydroxy-2-methyl-2-(E)-butenyl 4-diphosphate + Water + Nicotinamide adenine dinucleotide  (cytosol)
   Genes: BCERE0026_RS20290

7. 1-hydroxy-2-methyl-2-(E)-butenyl 4-diphosphate reductase (dmpp), EC 1.17.1.2
   1-hydroxy-2-methyl-2-(E)-butenyl 4-diphosphate + proton + Nicotinamide adenine dinucleotide - reduced => Dimethylallyl diphosphate + Water + Nicotinamide adenine dinucleotide  (cytosol)
   Genes: BCERE0026_RS20245 or WP_002067184.1

8. 4-hydroxy-3-methylbut-2-enyl diphosphate reductase (NADP), reversible, EC 1.17.1.2
   1-hydroxy-2-methyl-2-(E)-butenyl 4-diphosphate + proton + Nicotinamide adenine dinucleotide phosphate - reduced <=> Dimethylallyl diphosphate + Water + Nicotinamide adenine dinucleotide phosphate  (cytosol)
   Genes: WP_002067184.1 or BCERE0026_RS20245

9. dimethylallyl-diphosphate:leachianone-G 2-dimethylallyltransferase
   Dimethylallyl diphosphate + Leachianone G <=> Diphosphate + Sophoraflavanone G  (cytosol)
   Genes: BCERE0026_RS16925

10. dimethylallyl-diphosphate:naringenin 8-dimethylallyltransferase
   Dimethylallyl diphosphate + Naringenin <=> Flavaprenin + Diphosphate  (cytosol)
   Genes: WP_002066251.1 or BCERE0026_RS23025 or BCERE0026_RS14845

11. 1-hydroxy-2-methyl-2-(E)-butenyl 4-diphosphate reductase (ipdp), EC 1.17.1.2
   1-hydroxy-2-methyl-2-(E)-butenyl 4-diphosphate + proton + Nicotinamide adenine dinucleotide - reduced => Water + Isopentenyl diphosphate + Nicotinamide adenine dinucleotide  (cytosol)
   Genes: BCERE0026_RS20245 or WP_002067184.1

12. geranylgeranyltranstransferase, EC 2.5.1.81
   2-trans,6-trans,10-trans-geranylgeranyl diphosphate(3-) + Isopentenyl diphosphate => all-trans-Pentaprenyl diphosphate + Diphosphate  (cytosol)
   Genes: (WP_002011823.1 or BCERE0026_RS06975) or BCERE0026_RS06965

13. trans-pentaprenyltranstransferase, EC 2.5.1.90
   Isopentenyl diphosphate + all-trans-Pentaprenyl diphosphate => all-trans-Hexaprenyl diphosphate + Diphosphate  (cytosol)
   Genes: (WP_002011823.1 or BCERE0026_RS06975) or BCERE0026_RS06965

14. trans-hexaprenyltranstransferase, EC 2.5.1.30
   all-trans-Hexaprenyl diphosphate + Isopentenyl diphosphate => all-trans-Heptaprenyl diphosphate + Diphosphate  (cytosol)
   Genes: BCERE0026_RS06965 and (WP_002011823.1 or BCERE0026_RS06975)

15. all-trans-Heptaprenyltransferase, EC 2.5.1.90
   all-trans-Heptaprenyl diphosphate + Isopentenyl diphosphate => all-trans-Octaprenyl diphosphate + Diphosphate  (cytosol)

16. prenyl transferase, EC 2.5.1.30
   Farnesyl diphosphate + 4 Isopentenyl diphosphate => all-trans-Heptaprenyl diphosphate + 4 Diphosphate  (cytosol)

17. isopentenyl-diphosphateNAD(P)+ oxidoreductase, EC 1.17.1.2
   1-hydroxy-2-methyl-2-(E)-butenyl 4-diphosphate + proton + Nicotinamide adenine dinucleotide phosphate - reduced => Water + Isopentenyl diphosphate + Nicotinamide adenine dinucleotide phosphate  (cytosol)
   Genes: BCERE0026_RS20245 or WP_002067184.1

18. S-prenyl-L-cysteine:oxygen oxidoreductase
   Water + O2 + Prenyl-L-cysteine => L-cysteine + Hydrogen peroxide + Prenal  (cytosol)
   Genes: WP_002064787.1

Genes: BCERE0026_RS00175, BCERE0026_RS20245, WP_002067184.1, BCERE0026_RS15325, BCERE0026_RS17610, WP_002014547.1, WP_002066365.1, 526990.3.290.peg, WP_002011823.1, BCERE0026_RS06975, BCERE0026_RS06965, BCERE0026_RS16925, BCERE0026_RS20290, WP_000488386.1, BCERE0026_RS00390, WP_002063408.1, BCERE0026_RS00385, WP_002066251.1, BCERE0026_RS23025, BCERE0026_RS14845, WP_002064787.1

Subsystem: Terpenoid backbone biosynthesis